Path2Models BMID000000140956: Folate biosynthesis
Organism: Pseudomonas mendocina (strain NK-01)
28 reactions and 32 genes.
The model assigns no subsystems; reactions are grouped by the KEGG pathway of their KEGG reaction, so a group may be only a fragment of its pathway. Arrows are two-way because the pipeline did not curate directions.

- H(+) + NADH(2-) + folate ⇌ dihydrofolate(2-) + NAD(+) in the intracellular. dihydrofolate:NAD+ oxidoreductase (EC 1.5.1.3), encoded by MDS_4541.
- H(+) + NADH(2-) + dihydrofolate(2-) ⇌ (6S)-5,6,7,8-tetrahydrofolate + NAD(+) in the intracellular. 5,6,7,8-tetrahydrofolate:NAD+ oxidoreductase (EC 1.5.1.3), encoded by MDS_3590 or MDS_4541.
- 2 H(+) + 2 NADH(2-) + folate ⇌ (6S)-5,6,7,8-tetrahydrofolate + 2 NAD(+) in the intracellular. 5,6,7,8-tetrahydrofolate:NAD+ oxidoreductase (EC 1.5.1.3), encoded by MDS_4541.
- H(+) + dihydrofolate(2-) + NADPH ⇌ NADP(+) + (6S)-5,6,7,8-tetrahydrofolate in the intracellular. 5,6,7,8-tetrahydrofolate:NADP+ oxidoreductase (EC 1.5.1.3), encoded by MDS_3590 or MDS_4541 or MetaCyc_GIWS_4611_MONOMER.
- H(+) + NADPH + folate ⇌ dihydrofolate(2-) + NADP(+) in the intracellular. dihydrofolate:NADP+ oxidoreductase (EC 1.5.1.3), encoded by MDS_4541.
- H(+) + dihydrofolate(2-) + ADP + phosphate ⇌ ATP + L-glutamate + 7,8-dihydropteroate in the intracellular. 7,8-dihydropteroate:L-glutamate ligase (ADP-forming) (EC 6.3.2.12, 6.3.2.17), encoded by MDS_2004 or MetaCyc_GIWS_2029_MONOMER.
- 2-Amino-4-hydroxy-6-hydroxymethyl-7,8-dihydropteridine diphosphate + 4-aminobenzoate ⇌ diphosphate(3-) + 7,8-dihydropteroate in the intracellular. 2-amino-4-hydroxy-6-hydroxymethyl-7,8-dihydropteridine-diphosphate:4-aminobenzoate 2-amino-4-hydroxydihydropteridine-6-methenyltransferase (EC 2.5.1.15), encoded by MDS_3919 or MetaCyc_GIWS_3979_MONOMER.
- H2O + 7,8-dihydropteroate ⇌ 4-aminobenzoate + 2-amino-6-(hydroxymethyl)-7,8-dihydropteridin-4-ol in the intracellular. 2-amino-4-hydroxy-6-hydroxymethyl-7,8-dihydropteridine:4-aminobenzoate 2-amino-4-hydroxydihydropteridine-6-methenyltransferase (EC 2.5.1.15), encoded by MDS_3919.
- H(+) + 2-Amino-4-hydroxy-6-hydroxymethyl-7,8-dihydropteridine diphosphate + AMP ⇌ ATP + 2-amino-6-(hydroxymethyl)-7,8-dihydropteridin-4-ol in the intracellular. ATP:2-amino-4-hydroxy-6-hydroxymethyl-7,8-dihydropteridine 6'-pyrophosphotransferase (EC 2.7.6.3), encoded by MDS_3895 or MDS_4360 or MetaCyc_GIWS_3953_MONOMER or MetaCyc_GIWS_4429_MONOMER.
- 7,8-dihydroneopterin ⇌ glycolaldehyde + 2-amino-6-(hydroxymethyl)-7,8-dihydropteridin-4-ol in the intracellular. 2-amino-4-hydroxy-6-(D-erythro-1,2,3-trihydroxypropyl)-7,8-dihydropteridine glycolaldehyde-lyase (EC 4.1.2.25), encoded by MDS_4361 or MetaCyc_GIWS_4430_MONOMER.
- H(+) + pyruvate + 4-aminobenzoate ⇌ 4-amino-4-deoxychorismate(1-) in the intracellular. 4-amino-4-deoxychorismate pyruvate-lyase (EC 4.1.3.38), encoded by MDS_1685 or MetaCyc_GIWS_1698_MONOMER or MetaCyc_GIWS_1699_MONOMER.
- chorismate(2-) + L-glutamine zwitterion ⇌ 4-amino-4-deoxychorismate(1-) + L-glutamate in the intracellular. chorismate:L-glutamine aminotransferase (EC 2.6.1.85), encoded by MDS_2652 or MetaCyc_GIWS_1156_MONOMER or MetaCyc_GIWS_2685_MONOMER.
- Tetrahydrofolyl-[Glu](n) + ATP + L-glutamate ⇌ Tetrahydrofolyl-[Glu](n) + ADP + phosphate in the intracellular. Tetrahydrofolyl-[Glu](n):L-glutamate gamma-ligase (ADP-forming) (EC 6.3.2.17), encoded by MDS_2004.
- ATP + (6S)-5,6,7,8-tetrahydrofolate + L-glutamate ⇌ a tetrahydrofolate-glutamate + ADP + phosphate in the intracellular. Tetrahydrofolate:L-glutamate gamma-ligase (ADP-forming) (EC 6.3.2.17), encoded by MDS_2004.
- H2O + GTP ⇌ diphosphate(3-) + cyclic pyranopterin monophosphate hydrate in the intracellular. GTP 8,9-lyase (cyclic pyranopterin monophosphate-forming) (EC 4.1.99.18), encoded by MDS_1085 or MDS_1693 or MDS_1912.
- cyclic pyranopterin monophosphate hydrate + 2 a sulfur acceptor ⇌ Molybdopterin in the intracellular. R09395, encoded by MDS_1086 or MDS_1087.
- H2O + 7,8-dihydroneopterin 3'-triphosphate(4-) ⇌ H(+) + diphosphate(3-) + 7,8-dihydroneopterin 3'-phosphate(2-) in the intracellular. R04638 (EC 3.6.1.-, 3.6.1.n4), no gene assigned.
- phosphate + 7,8-dihydroneopterin ⇌ 7,8-dihydroneopterin 3'-phosphate(2-) + H2O in the intracellular. R04621 (EC 3.6.1.-), no gene assigned.
- 2 H(+) + 2 NADPH + folate ⇌ 2 NADP(+) + (6S)-5,6,7,8-tetrahydrofolate in the intracellular. 5,6,7,8-tetrahydrofolate:NADP+ oxidoreductase (EC 1.5.1.3), encoded by MDS_4541.
- 3 H(+) + 7-cyano-7-deazaguanine + 2 NADPH ⇌ 7-ammoniomethyl-7-deazaguanine + 2 NADP(+) in the intracellular. 7-aminomethyl-7-carbaguanine:NADP+ oxidoreductase (EC 1.7.1.13), encoded by MDS_2974 or MetaCyc_GIWS_3014_MONOMER.
- H(+) + H2O + GTP ⇌ Formamidopyrimidine nucleoside triphosphate in the intracellular. GTP 8,9-hydrolase (EC 3.5.4.16), encoded by MDS_1934 or MDS_3591.
- H2O + Formamidopyrimidine nucleoside triphosphate ⇌ 2 H(+) + formate + triaminopyrimidine triphosphate in the intracellular. formamidopyrimidine nucleoside triphosphate amidohydrolase (EC 3.5.4.16), encoded by MDS_1934 or MDS_3591.
- H(+) + triaminopyrimidine triphosphate ⇌ 2,5-Diamino-6-(5'-triphosphoryl-3',4'-trihydroxy-2'-oxopentyl)- amino-4-oxopyrimidine in the intracellular. 2,5-Diaminopyrimidine nucleoside triphosphate mutase (EC 3.5.4.16), encoded by MDS_1934 or MDS_3591.
- H(+) + H2O + 7,8-dihydroneopterin 3'-triphosphate(4-) ⇌ 2,5-Diamino-6-(5'-triphosphoryl-3',4'-trihydroxy-2'-oxopentyl)- amino-4-oxopyrimidine in the intracellular. 2-Amino-4-hydroxy-6-(erythro-1,2,3-trihydroxypropyl) dihydropteridine triphosphate hydrolase (EC 3.5.4.16), encoded by MDS_1934 or MDS_3591.
- H(+) + H2O + 7-cyano-7-deazaguanine + ADP + phosphate ⇌ NH4(+) + ATP + 7-carboxy-7-deazaguanine in the intracellular. 7-carboxy-7-carbaguanine:ammonia ligase (ADP-forming) (EC 6.3.4.20), encoded by MDS_1315.
- H(+) + 6-carboxy-5,6,7,8-tetrahydropterin ⇌ NH4(+) + 7-carboxy-7-deazaguanine in the intracellular. 6-carboxy-5,6,7,8-tetrahydropterin ammonia-lyase (EC 4.3.99.3), encoded by MDS_1314.
- H(+) + triphosphate(4-) + 6-pyruvoyl-5,6,7,8-tetrahydropterin ⇌ H(+) + 7,8-dihydroneopterin 3'-triphosphate(4-) in the intracellular. 2-amino-4-hydroxy-6-(erythro-1,2,3-trihydroxypropyl) dihydropteridine triphosphate lyase (EC 4.2.3.12), encoded by MDS_2769 or MetaCyc_GIWS_2802_MONOMER.
- H(+) + H2O + 7,8-dihydroneopterin 3'-triphosphate(4-) ⇌ 2 H(+) + 6-carboxy-5,6,7,8-tetrahydropterin + triphosphate(4-) + acetaldehyde in the intracellular. 7,8-dihydroneopterin 3'-triphosphate acetaldehyde-lyase (6-carboxy-5,6,7,8-tetrahydropterin and triphosphate-forming) (EC 4.1.2.50), encoded by MDS_2769.

Genes: MDS_3590, MDS_4541, MetaCyc_GIWS_4611_MONOMER, MDS_2652, MetaCyc_GIWS_1156_MONOMER, MetaCyc_GIWS_2685_MONOMER, MDS_1685, MetaCyc_GIWS_1698_MONOMER, MetaCyc_GIWS_1699_MONOMER, MDS_2004, MetaCyc_GIWS_2029_MONOMER, MDS_3919, MetaCyc_GIWS_3979_MONOMER, MDS_3895, MDS_4360, MetaCyc_GIWS_3953_MONOMER, MetaCyc_GIWS_4429_MONOMER, MDS_4361, MetaCyc_GIWS_4430_MONOMER, MDS_1934, MDS_3591, MDS_2769, MetaCyc_GIWS_2802_MONOMER, MDS_1085, MDS_1693, MDS_1912, MDS_1086, MDS_1087, MDS_1314, MDS_1315, MDS_2974, MetaCyc_GIWS_3014_MONOMER